AGORA 1.03 Collinsella intestinalis DSM 13280: Terpenoid backbone biosynthesis
Organism: Collinsella intestinalis DSM 13280
13 reactions and 9 genes.

1. 1-deoxy-D-xylulose 5-phosphate synthase, EC 2.2.1.7
   Glyceraldehyde 3-phosphate + H+ + pyruvate -> CO2 + 1-deoxy-D-xylulose 5-phosphate  (cytosol)
   Genes: 521003.7.peg.1401

2. 1-deoxy-D-xylulose reductoisomerase, reversible
   1-deoxy-D-xylulose 5-phosphate + H+ + NADPH <-> 2-C-methyl-D-erythritol 4-phosphate + NADP+  (cytosol)
   Genes: 521003.7.peg.1178

3. 2-C-methyl-D-erythritol 4-phosphate cytidylyltransferase, EC 2.7.7.60
   2-C-methyl-D-erythritol 4-phosphate + CTP + H+ -> 4-(cytidine 5-diphospho)-2-C-methyl-D-erythritol + Diphosphate  (cytosol)
   Genes: 521003.7.peg.286 or 521003.7.peg.832

4. 4-(cytidine 5-diphospho)-2-C-methyl-D-erythritol kinase, EC 2.7.1.148
   4-(cytidine 5-diphospho)-2-C-methyl-D-erythritol + ATP -> 2-phospho-4-(cytidine 5-diphospho)-2-C-methyl-D-erythritol + ADP + H+  (cytosol)
   Genes: 521003.7.peg.293

5. 2-C-methyl-D-erythritol 2,4-cyclodiphosphate synthase, EC 4.6.1.12
   2-phospho-4-(cytidine 5-diphospho)-2-C-methyl-D-erythritol -> 2-C-methyl-D-erythritol 2,4-cyclodiphosphate + CMP  (cytosol)
   Genes: 521003.7.peg.285

6. 2C-methyl-D-erythritol 2,4 cyclodiphosphate dehydratase
   2-C-methyl-D-erythritol 2,4-cyclodiphosphate + NADH -> 1-hydroxy-2-methyl-2-(E)-butenyl 4-diphosphate + H2O + NAD+  (cytosol)
   Genes: 521003.7.peg.1176

7. 1-hydroxy-2-methyl-2-(E)-butenyl 4-diphosphate reductase (dmpp), EC 1.17.1.2
   1-hydroxy-2-methyl-2-(E)-butenyl 4-diphosphate + H+ + NADH -> Dimethylallyl diphosphate + H2O + NAD+  (cytosol)
   Genes: 521003.7.peg.1164

8. 4-hydroxy-3-methylbut-2-enyl diphosphate reductase (NADP), reversible
   1-hydroxy-2-methyl-2-(E)-butenyl 4-diphosphate + H+ + NADPH <-> Dimethylallyl diphosphate + H2O + NADP+  (cytosol)
   Genes: 521003.7.peg.1164

9. 1-hydroxy-2-methyl-2-(E)-butenyl 4-diphosphate reductase (ipdp), EC 1.17.1.2
   1-hydroxy-2-methyl-2-(E)-butenyl 4-diphosphate + H+ + NADH -> H2O + Isopentenyl diphosphate + NAD+  (cytosol)
   Genes: 521003.7.peg.1164

10. geranylgeranyltranstransferase, EC 2.5.1.81
   2-trans,6-trans,10-trans-geranylgeranyl diphosphate(3-) + Isopentenyl diphosphate -> all-trans-Pentaprenyl diphosphate + Diphosphate  (cytosol)
   Genes: 521003.7.peg.478

11. trans-pentaprenyltranstransferase, EC 2.5.1.-
   Isopentenyl diphosphate + all-trans-Pentaprenyl diphosphate -> all-trans-Hexaprenyl diphosphate + Diphosphate  (cytosol)
   Genes: 521003.7.peg.478

12. trans-hexaprenyltranstransferase, EC 2.5.1.-
   all-trans-Hexaprenyl diphosphate + Isopentenyl diphosphate -> all-trans-Heptaprenyl diphosphate + Diphosphate  (cytosol)
   Genes: 521003.7.peg.478

13. isopentenyl-diphosphateNAD(P)+ oxidoreductase
   1-hydroxy-2-methyl-2-(E)-butenyl 4-diphosphate + H+ + NADPH -> H2O + Isopentenyl diphosphate + NADP+  (cytosol)
   Genes: 521003.7.peg.1164